Nitrogen metabolism in Corynebacterium matruchotii ATCC 14266
Subsystem of 553207.3 (emmamglass/ProbioticsAndWomensHealth), a genome-scale metabolic model of Corynebacterium matruchotii ATCC 14266. It holds 5 reactions and 8 genes.
The model file names no subsystems; reactions are grouped by the subsystem or pathway that their identifiers have in BiGG, VMH, KEGG or MetaCyc, so a group may be only a fragment of its pathway.
The model names genes by KEGG entries, such as tsy:THSYN_08885. These are probably homologs, not this organism's own genes.

reaction | equation | compartment | EC | gene rule | PMID
rxn06874_c: reduced ferredoxin:dinitrogen oxidoreductase (ATP-hydrolysing) | N2 + 8 Reducedferredoxin + 16 H2O + 16 ATP ⇌ 8 Oxidizedferredoxin + H2 + 16 ADP + 16 Phosphate + 2 NH3 + 6 H+ | cytosol | 1.18.6.1 | tsy:THSYN_08885 or mja:MJ_0879 | -
rxn01016_c: ATP:carbamate phosphotransferase | Carbamate + ATP ⇌ ADP + Carbamoylphosphate | cytosol | 2.7.2.2 | haxi:HAALTHF_04080n or cdz:CD31A_1342 or cmv:CMUST_08525 or celh:GXP71_12380 | -
rxn03978_c: ammonia:ferricytochrome-c oxidoreductase | NH3 + 6 Cytochrome c3+ + 2 H2O ⇌ Nitrite + 6 Cytochrome c2+ + 7 H+ | cytosol | 1.7.2.2 | psi:S70_04355 | -
rxn35316_c: Nitrite Reductase (No-Forming) | H+ + Nitrite + Cytochrome c2+ ⇌ NO + H2O + Cytochrome c3+ | cytosol | 1.7.2.1 | cmv:CMUST_14785 | -
rxn05890_c: Nitric-Oxide:Oxidized Azurin Oxidoreductase | Oxidized azurin + H2O + NO ⇌ Reduced azurin + H+ + Nitrite | cytosol | 1.7.2.1 | cmv:CMUST_14785 | -

Genes: psi:S70_04355, tsy:THSYN_08885, mja:MJ_0879, haxi:HAALTHF_04080n, cdz:CD31A_1342, cmv:CMUST_08525, celh:GXP71_12380, cmv:CMUST_14785